Gut microbiome atlas model msp_0659: Vitamin B6 metabolism
Organism: Caecibacter massiliensis == Megasphaera hexanoica (metagenomic species pangenome msp_0659)
7 reactions.
The model file names no subsystems; reactions are grouped by the subsystem or pathway that their identifiers have in BiGG, VMH, KEGG or MetaCyc, so a group may be only a fragment of its pathway.

1. ATP:pyridoxal 5'-phosphotransferase (rxn00124), EC 2.7.1.35
   ATP + Pyridoxal => ADP + Pyridoxal phosphate  (cytosol)

2. ATP:pyridoxal 5'-phosphotransferase (rxn01396), EC 2.7.1.35
   ATP + Pyridoxol => ADP + Pyridoxine phosphate  (cytosol)

3. ATP:pyridoxal 5'-phosphotransferase (rxn01807), EC 2.7.1.35
   ATP + PM => ADP + Pyridoxamine phosphate  (cytosol)

4. O-Phospho-4-hydroxy-L-threonine:2-oxoglutarate aminotransferase (rxn03445), EC 2.6.1.52
   2-Oxoglutarate + 4-(Phosphonooxy)-threonine <=> L-Glutamate + 2-Oxo-3-hydroxy-4-phosphobutanoate  (cytosol)

5. O-Phospho-4-hydroxy-L-threonine phospho-lyase (adding water) (rxn03446), EC 4.2.3.1
   H2O + 4-(Phosphonooxy)-threonine => Phosphate + H+ + 4-Hydroxy-L-threonine  (cytosol)

6. NAD-dependent threonine 4-phosphate dehydrogenase (rxn03951), EC 1.1.1.262
   NAD + 4-(Phosphonooxy)-threonine <=> NADH + H+ + 2-Amino-3-oxo-4-phosphonooxybutyrate  (cytosol)

7. rxn05116
   H+ + 2-Amino-3-oxo-4-phosphonooxybutyrate => CO2 + 3-Amino-2-oxopropyl phosphate  (cytosol)